A KEGG organism pathway
Organism: Rhodococcus sp. 11-3 (Prokaryotes > Bacteria > Actinomycetota > Rhodococcus)
Derived from the reference map by orthology, which does not show that the pathway is active here.
Only part of this genome's gene assignments is listed here.

Reactions
2,4-Diamino-6-nitrotoluene <=> 2,4-Diamino-6-hydroxylaminotoluene (R08034, EC 1.12.99.6). Catalysed by hydrogenase small subunit: KZJ41_02945.

This pathway is Nitrotoluene degradation - Rhodococcus sp. 11-3.
KEGG pathway rhou00633
Class: Metabolism > Xenobiotics biodegradation and metabolism
